Histidine metabolism in Alloprevotella tannerae ATCC 51259
Subsystem of 626522.11 (emmamglass/ProbioticsAndWomensHealth), a genome-scale metabolic model of Alloprevotella tannerae ATCC 51259. It holds 7 reactions and 7 genes.
The model file names no subsystems; reactions are grouped by the subsystem or pathway that their identifiers have in BiGG, VMH, KEGG or MetaCyc, so a group may be only a fragment of its pathway.
Gene identifiers with a prefix, such as pmz:HMPREF0659_A6720, appear to be sequence matches in KEGG and can belong to other species.

- 4-Imidazolone-5-propanoate + H2O → N-Formimino-L-glutamate in the cytosol. 4-imidazolone-5-propanoate amidohydrolase (EC 3.5.2.7), encoded by pmz:HMPREF0659_A6720.
- 5-Formiminotetrahydrofolate + L-Glutamate ⇌ Tetrahydrofolate + N-Formimino-L-glutamate in the cytosol. 5-Formiminotetrahydrofolate:L-glutamate N-formiminotransferase (EC 2.1.2.5), encoded by pit:PIN17_A1822.
- imidazole acetol-phosphate + L-Glutamate ⇌ L-histidinol-phosphate + 2-Oxoglutarate in the cytosol. 5-Amino-2-oxopentanoate:2-oxoglutarate aminotransferase (EC 2.6.1.9), encoded by bcae:A4V03_19245 or bsa:Bacsa_1547.
- 4-Imidazolone-5-propanoate ⇌ Urocanate + H2O in the cytosol. 4,5-Dihydro-4-oxo-5-imidazolepropanoate hydro-lyase (EC 4.2.1.49), encoded by pmz:HMPREF0659_A6722.
- L-Histidinol + NAD ⇌ NADH + H+ + L-Histidinal in the cytosol. Histidinol dehydrogenase (EC 1.1.1.23), encoded by tpi:TREPR_3204.
- L-Histidinal + H2O + NAD ⇌ L-Histidine + NADH + 2 H+ in the cytosol. Histidinal dehydrogenase (EC 1.1.1.23), encoded by tpi:TREPR_3204.
- L-Histidine → Urocanate + NH3 in the cytosol. L-Histidine Ammonia-Lyase (Urocanate-Forming) (EC 4.3.1.3), encoded by pit:PIN17_A1824.